# Thiamine metabolism - Variovorax sp. PAMC26660
KEGG pathway vaz00730
Organism: Variovorax sp. PAMC26660 (Prokaryotes > Bacteria > Betaproteobacteria > Variovorax)
Genes are placed on KEGG's reference pathway by orthology. The organism may not use every step.
Only part of this genome's gene assignments is listed here.
Class: Metabolism > Metabolism of cofactors and vitamins

Reactions
- Aminoimidazole ribotide => 4-Amino-2-methyl-5-(phosphooxymethyl)pyrimidine. Aminoimidazole ribotide + S-Adenosyl-L-methionine <=> 4-Amino-2-methyl-5-(phosphooxymethyl)pyrimidine + 5'-Deoxyadenosine + L-Methionine + Formate + CO (R03472, EC 4.1.99.17). Catalysed by phosphomethylpyrimidine synthase: thiC (H7F35_08130).
- Thiamin monophosphate => Thiamin diphosphate. ATP + Thiamin monophosphate <=> ADP + Thiamin diphosphate (R00617, EC 2.7.4.16). Catalysed by thiamine-monophosphate kinase: thiL (H7F35_15040).
- Thiamin monophosphate => Thiamine. Thiamin monophosphate + H2O <=> Thiamine + Orthophosphate (R02135, EC 3.1.3.1, 3.1.3.100). Catalysed by alkaline phosphatase: H7F35_17650, H7F35_17655; ribosome biogenesis GTPase / thiamine phosphate phosphatase: rsgA (H7F35_20510).
- Thiamin diphosphate => Thiamin monophosphate. Thiamin diphosphate + H2O <=> Thiamin monophosphate + Orthophosphate (R00615, EC 3.6.1.-). Catalysed by ribosome biogenesis GTPase / thiamine phosphate phosphatase: rsgA.
- Thiamin diphosphate => Thiamin triphosphate. Thiamin diphosphate + ADP <=> Thiamin triphosphate + AMP (R11319, EC 2.7.4.3). Catalysed by adenylate kinase: adk (H7F35_32390).
- D-Glyceraldehyde 3-phosphate + Pyruvate => 1-Deoxy-D-xylulose 5-phosphate. Pyruvate + D-Glyceraldehyde 3-phosphate <=> 1-Deoxy-D-xylulose 5-phosphate + CO2 (R05636, EC 2.2.1.7). Catalysed by 1-deoxy-D-xylulose-5-phosphate synthase: dxs (H7F35_20945).
